Cardiolipin Biosynthesis CL(16:0/16:0/16:1(9Z)/18:2(9Z,12Z)) (SMP0083375, PW084393)

Organism: Caenorhabditis elegans
Category: Metabolite Pathway / Metabolic

Description
Cardiolipin (CL) is an important component of the inner mitochondrial membrane where it constitutes about 20% of the total lipid composition. It is essential for the optimal function of numerous enzymes that are involved in mitochondrial energy metabolism (Wikipedia). Cardiolipin biosynthesis occurs mainly in the mitochondria, but there also exists an alternative synthesis route for CDP-diacylglycerol that takes place in the endoplasmic reticulum. This second route may supplement this pathway. All membrane-localized enzymes are coloured dark green in the image. First, dihydroxyacetone phosphate (or glycerone phosphate) from glycolysis is used by the cytosolic enzyme glycerol-3-phosphate dehydrogenase [NAD(+)] to synthesize sn-glycerol 3-phosphate. Second, the mitochondrial outer membrane enzyme glycerol-3-phosphate acyltransferase esterifies an acyl-group to the sn-1 position of sn-glycerol 3-phosphate to form 1-acyl-sn-glycerol 3-phosphate (lysophosphatidic acid or LPA). Third, the enzyme 1-acyl-sn-glycerol-3-phosphate acyltransferase converts LPA into phosphatidic acid (PA or 1,2-diacyl-sn-glycerol 3-phosphate) by esterifying an acyl-group to the sn-2 position of the glycerol backbone. PA is then transferred to the inner mitochondrial membrane to continue cardiolipin synthesis. Fourth, magnesium-dependent phosphatidate cytidylyltransferase catalyzes the conversion of PA into CDP-diacylglycerol. Fifth, CDP-diacylglycerol--glycerol-3-phosphate 3-phosphatidyltransferase synthesizes phosphatidylglycerophosphate (PGP). Sixth, phosphatidylglycerophosphatase and protein-tyrosine phosphatase dephosphorylates PGP to form phosphatidylglycerol (PG). Last, cardiolipin synthase catalyzes the synthesis of cardiolipin by transferring a phosphatidyl group from a second CDP-diacylglycerol to PG.

Reactions and transport
1. NADH + Dihydroxyacetone phosphate + Hydrogen Ion => NAD + Glycerol 3-phosphate; catalyst: Glycerol-3-phosphate dehydrogenase [NAD(+)], cytoplasmic (gpdh-2)
2. Palmityl-CoA + Glycerol 3-phosphate => Coenzyme A + LPA(16:0/0:0); catalyst: Probable glycerol-3-phosphate acyltransferase, mitochondrial (acl-6)
3. Palmityl-CoA + LPA(16:0/0:0) => Coenzyme A + PA(16:0/16:0); catalyst: Putative 1-acyl-sn-glycerol-3-phosphate acyltransferase acl-1 (acl-1)
4. Transport: PA(16:0/16:0) [Mitochondrial Outer Membrane] => PA(16:0/16:0) [Mitochondrial Inner Membrane]
5. Cytidine triphosphate + PA(16:0/16:0) => Pyrophosphate + CDP-DG(16:0/16:0); catalyst: Phosphatidate cytidylyltransferase (cdgs-1); EC 2.7.7.41
6. Glycerol 3-phosphate + CDP-DG(16:0/16:0) => Cytidine monophosphate + PGP(16:0/16:0); catalyst: CDP-diacylglycerol--glycerol-3-phosphate 3-phosphatidyltransferase (pgs-1); EC 2.7.8.5
7. Water + PGP(16:0/16:0) => PG(16:0/16:0) + Phosphate; catalyst: Uncharacterized protein (F13D11.3)
8. PG(16:0/16:0) + CDP-DG(16:1(9Z)/18:2(9Z,12Z)) => Cytidine monophosphate + CL(16:0/16:0/16:1(9Z)/18:2(9Z,12Z)); catalyst: Probable cardiolipin synthase (CMP-forming) (crls-1)

Linked pathways
Glycolysis via Dihydroxyacetone phosphate

Proteins
Probable glycerol-3-phosphate dehydrogenase 2 (gpdh-2, P34517); Probable cardiolipin synthase (CMP-forming) (crls-1, O01916); Uncharacterized protein (F13D11.3, Q19388); CDP-diacylglycerol--glycerol-3-phosphate 3-phosphatidyltransferase (pgs-1, Q9BL79); Phosphatidate cytidylyltransferase (cdgs-1, P53439); Putative 1-acyl-sn-glycerol-3-phosphate acyltransferase acl-1 (acl-1, Q93841); Probable glycerol-3-phosphate acyltransferase, mitochondrial (acl-6, Q22949)

Metabolites
CDP-DG(16:0/16:0); CDP-DG(16:1(9Z)/18:2(9Z,12Z)); CL(16:0/16:0/16:1(9Z)/18:2(9Z,12Z)); Coenzyme A; Cytidine monophosphate; Cytidine triphosphate; Dihydroxyacetone phosphate; Glycerol 3-phosphate; Hydrogen Ion; LPA(16:0/0:0); NAD; NADH; PA(16:0/16:0); PG(16:0/16:0); PGP(16:0/16:0); Palmityl-CoA; Phosphate; Pyrophosphate; Water

References
PMID 22409430, PMID 28978773, PMID 26121959, PMID 7906398, PMID 9851916, PMID 24449268